Pathway: Sulfur cycle - Helicobacter pylori Aklavik117
KEGG pathway hpya01320
Organism: Helicobacter pylori Aklavik117 (Prokaryotes > Bacteria > Campylobacterota > Helicobacter)
The steps and any description are KEGG's general ones. This genome's genes are matched to them by orthology.
Class: Pathway map

Reactions:
- Hydrogen sulfide => L-Cysteine. O-Acetyl-L-serine + Hydrogen sulfide <=> L-Cysteine + Acetate (R00897, EC 2.5.1.47). Catalysed by cysteine synthase: HPAKL117_00520.

Modules complete in this genome:
- Cysteine biosynthesis, serine => cysteine (M00021)
